1419876.0 (lanl/friendlyNets): Vitamin B6 metabolism
Organism: Blastomonas sp. CACIA14H2
6 reactions and 5 genes.
The model file names no subsystems; reactions are grouped by the subsystem or pathway that their identifiers have in BiGG, VMH, KEGG or MetaCyc, so a group may be only a fragment of its pathway.

1. pyridoxine 5'-phosphate synthase, EC 2.6.99.2
   1-deoxy-D-xylulose5-phosphate + 3-Amino-2-oxopropyl phosphate → Pyridoxine phosphate + 2 H2O + Phosphate + H+  (cytosol)
   Genes: ESZ87990.1

2. Pyridoxine 5-phosphate:oxygen oxidoreductase (deaminating), EC 1.4.3.5
   O2 + Pyridoxine phosphate → Pyridoxal phosphate + H2O2  (cytosol)
   Genes: ESZ88022.1

3. Pyridoxamine-5'-phosphate:oxygen oxidoreductase (deaminating), EC 1.4.3.5
   Pyridoxamine phosphate + H2O + O2 → Pyridoxal phosphate + NH3 + H2O2  (cytosol)
   Genes: ESZ88022.1

4. NAD-dependent threonine 4-phosphate dehydrogenase, EC 1.1.1.262
   4-(Phosphonooxy)-threonine + NAD ⇌ 2-Amino-3-oxo-4-phosphonooxybutyrate + NADH + H+  (cytosol)
   Genes: ESZ87298.1

5. O-Phospho-4-hydroxy-L-threonine phospho-lyase (adding water), EC 4.2.3.1
   H2O + 4-(Phosphonooxy)-threonine → 4-Hydroxy-L-threonine + Phosphate  (cytosol)
   Genes: ESZ87977.1

6. O-Phospho-4-hydroxy-L-threonine:2-oxoglutarate aminotransferase, EC 2.6.1.52
   2-Oxoglutarate + 4-(Phosphonooxy)-threonine ⇌ 2-Oxo-3-hydroxy-4-phosphobutanoate + L-Glutamate  (cytosol)
   Genes: ESZ85930.1